# Cardiolipin Biosynthesis CL(i-13:0/i-15:0/i-20:0/a-15:0)[rac] (PW537930)

Organism: Mus musculus
Category: Metabolic
Propagated by homology from PW449516

## Description
Cardiolipin (CL) is an important component of the inner mitochondrial membrane where it constitutes about 20% of the total lipid composition. It is essential for the optimal function of numerous enzymes that are involved in mitochondrial energy metabolism (Wikipedia). Cardiolipin biosynthesis occurs mainly in the mitochondria, but there also exists an alternative synthesis route for CDP-diacylglycerol that takes place in the endoplasmic reticulum. This second route may supplement this pathway. All membrane-localized enzymes are coloured dark green in the image. First, dihydroxyacetone phosphate (or glycerone phosphate) from glycolysis is used by the cytosolic enzyme glycerol-3-phosphate dehydrogenase [NAD(+)] to synthesize sn-glycerol 3-phosphate. Second, the mitochondrial outer membrane enzyme glycerol-3-phosphate acyltransferase esterifies an acyl-group to the sn-1 position of sn-glycerol 3-phosphate to form 1-acyl-sn-glycerol 3-phosphate (lysophosphatidic acid or LPA). Third, the enzyme 1-acyl-sn-glycerol-3-phosphate acyltransferase converts LPA into phosphatidic acid (PA or 1,2-diacyl-sn-glycerol 3-phosphate) by esterifying an acyl-group to the sn-2 position of the glycerol backbone. PA is then transferred to the inner mitochondrial membrane to continue cardiolipin synthesis. Fourth, magnesium-dependent phosphatidate cytidylyltransferase catalyzes the conversion of PA into CDP-diacylglycerol. Fifth, CDP-diacylglycerol--glycerol-3-phosphate 3-phosphatidyltransferase synthesizes phosphatidylglycerophosphate (PGP). Sixth, phosphatidylglycerophosphatase and protein-tyrosine phosphatase dephosphorylates PGP to form phosphatidylglycerol (PG). Last, cardiolipin synthase catalyzes the synthesis of cardiolipin by transferring a phosphatidyl group from a second CDP-diacylglycerol to PG. It requires a divalent metal cation cofactor.

## Reactions among these elements
1. Dihydroxyacetone phosphate + NADH => Glycerol 3-phosphate + NAD; catalyst: Glycerol-3-phosphate dehydrogenase [NAD(+)], cytoplasmic (Gpd1)
2. Isotridecanoyl-CoA + Glycerol 3-phosphate => Coenzyme A + LysoPA(i-13:0/0:0); catalyst: Glycerol-3-phosphate acyltransferase
3. LysoPA(i-13:0/0:0) + Isopentadecanoyl-CoA => PA(i-13:0/i-15:0) + Coenzyme A; catalyst: 1-Acyl-sn-glycerol-3-phosphate acyltransferase epsilon
4. Cytidine triphosphate + PA(i-13:0/i-15:0) => Pyrophosphate + CDP-DG(i-13:0/i-15:0); catalyst: Phosphatidate cytidylyltransferase 2
5. CDP-DG(i-13:0/i-15:0) + Glycerol 3-phosphate => PGP(i-13:0/i-15:0) + Cytidine monophosphate; catalyst: CDP-diacylglycerol--glycerol-3-phosphate 3-phosphatidyltransferase, mitochondrial

## Proteins
Glycerol-3-phosphate dehydrogenase [NAD(+)], cytoplasmic (Gpd1, P13707); Glycerol-3-phosphate dehydrogenase [NAD(+)], cytoplasmic (Gpd1, Q5DTS5); 1-Acyl-sn-glycerol-3-phosphate acyltransferase epsilon (Agpat5, Q9D1E8); 1-acyl-sn-glycerol-3-phosphate acyltransferase epsilon (Agpat5, Q8CGN6); Phosphatidate cytidylyltransferase 2 (Cds2, Q99L43); Phosphatidate cytidylyltransferase 2 (Cds2, Q6NSU1); CDP-diacylglycerol--glycerol-3-phosphate 3-phosphatidyltransferase, mitochondrial (Pgs1, Q8BHF7); CDP-diacylglycerol--glycerol-3-phosphate 3-phosphatidyltransferase, mitochondrial (Pgs1, Q8R4R7); Phosphatidylglycerophosphatase and protein-tyrosine phosphatase 1 (Ptpmt1, Q66GT5); Phosphatidylglycerophosphatase and protein-tyrosine phosphatase 1 (Ptpmt1, Q9D622); Glycerol-3-phosphate acyltransferase; Cardiolipin synthase

## Genes in the diagram
Gpam, Crls1

## Metabolites
CDP-DG(i-13:0/i-15:0); CDP-DG(i-20:0/a-15:0); Coenzyme A; Cytidine monophosphate; Cytidine triphosphate; Dihydroxyacetone phosphate; Glycerol 3-phosphate; Hydrogen Ion; Isopentadecanoyl-CoA; Isotridecanoyl-CoA; LysoPA(i-13:0/0:0); NAD; NADH; PA(i-13:0/i-15:0); PG(16:0/16:0); PGP(i-13:0/i-15:0); Phosphate; Pyrophosphate; Water